Organism: Homo sapiens
Category: Metabolite Pathway / Metabolic

Summary:
A triglyceride (TG, triacylglycerol, TAG, or triacylglyceride) is an ester derived from glycerol and three fatty acids. Triglycerides are the main constituents of body fat in humans and other animals, as well as vegetable fat. They are also present in the blood to enable the bidirectional transference of adipose fat and blood glucose from the liver, and are a major component of human skin oils. (Wikipedia) De novo biosynthesis of triglycerides is also known as the phosphatidic acid pathway, and it is mainly associated with the liver and adipose tissue. All membrane-localized enzymes are coloured dark green in the image. First, dihydroxyacetone phosphate (or glycerone phosphate) from glycolysis is used by the cytosolic enzyme glycerol-3-phosphate dehydrogenase [NAD(+)] to synthesize sn-glycerol 3-phosphate. Second, the mitochondrial outer membrane enzyme glycerol-3-phosphate acyltransferase esterifies an acyl-group to the sn-1 position of sn-glycerol 3-phosphate to form 1-acyl-sn-glycerol 3-phosphate (lysophosphatidic acid or LPA). The next three steps are localized to the endoplasmic reticulum membrane. The enzyme 1-acyl-sn-glycerol-3-phosphate acyltransferase converts LPA into phosphatidic acid (1,2-diacyl-sn-glycerol 3-phosphate) by esterifying an acyl-group to the sn-2 position of the glycerol backbone. Next, magnesium-dependent phosphatidate phosphatase catalyzes the conversion of phosphatidic acid into diacylglycerol. Last, the enzyme diacylglycerol O-acyltransferase synthesizes triacylglycerol from diacylglycerol and a fatty acyl-CoA.

Proteins:
Glycerol-3-phosphate acyltransferase 1, mitochondrial (GPAM, Q9HCL2); Glycerol-3-phosphate dehydrogenase [NAD(+)], cytoplasmic (GPD1, P21695); 1-acyl-sn-glycerol-3-phosphate acyltransferase alpha (AGPAT1, Q99943); Diacylglycerol O-acyltransferase 1 (DGAT1, O75907); Phosphatidate phosphatase LPIN1 (LPIN1, Q14693)

Metabolites:
Adrenoyl-CoA; Coenzyme A; DG(14:1(9Z)/22:4(7Z,10Z,13Z,16Z)/0:0); Dihydroxyacetone phosphate; Glycerol 3-phosphate; Gondoyl-CoA; Hydrogen Ion; LPA(14:1(9Z)/0:0); Myristoleoyl-CoA; NAD; NADH; PA(14:1(9Z)/22:4(7Z,10Z,13Z,16Z)); Phosphate; TG(14:1(9Z)/22:4(7Z,10Z,13Z,16Z)/20:1(11Z)); Water

Reactions and transport:
1. NADH + Dihydroxyacetone phosphate + Hydrogen Ion => NAD + Glycerol 3-phosphate; enzyme: Glycerol-3-phosphate dehydrogenase [NAD(+)], cytoplasmic (GPD1)
2. Myristoleoyl-CoA + Glycerol 3-phosphate => Coenzyme A + LPA(14:1(9Z)/0:0); enzyme: Glycerol-3-phosphate acyltransferase 1, mitochondrial (GPAM)
3. LPA(14:1(9Z)/0:0) + Adrenoyl-CoA => Coenzyme A + PA(14:1(9Z)/22:4(7Z,10Z,13Z,16Z)); enzyme: 1-acyl-sn-glycerol-3-phosphate acyltransferase alpha (AGPAT1)
4. Water + PA(14:1(9Z)/22:4(7Z,10Z,13Z,16Z)) => DG(14:1(9Z)/22:4(7Z,10Z,13Z,16Z)/0:0) + Phosphate; enzyme: Phosphatidate phosphatase LPIN1 (LPIN1)
5. Gondoyl-CoA + DG(14:1(9Z)/22:4(7Z,10Z,13Z,16Z)/0:0) => Coenzyme A + TG(14:1(9Z)/22:4(7Z,10Z,13Z,16Z)/20:1(11Z)); enzyme: Diacylglycerol O-acyltransferase 1 (DGAT1)

Linked pathways:
Glycolysis via Dihydroxyacetone phosphate

References:
PMID 18238778, PMID 21873652, PMID 16214399, PMID 8944226, PMID 24549054, PMID 7772607, PMID 14702039, PMID 17974005

Pathway: De Novo Triacylglycerol Biosynthesis TG(14:1(9Z)/22:4(7Z,10Z,13Z,16Z)/20:1(11Z)) (SMP0021024, PW021899)